46503.2312 (emmamglass/PATHGENN): Glycolysis / Gluconeogenesis
Organism: Parabacteroides merdae
24 reactions and 45 genes.
The model file names no subsystems; reactions are grouped by the subsystem or pathway that their identifiers have in BiGG, VMH, KEGG or MetaCyc, so a group may be only a fragment of its pathway.
Identifiers like pdi:BDI_2255 are KEGG genes, often of other species, which seem to stand in for this genome's matching genes.

1. Acetyl-Coa Synthetase, EC 6.2.1.1
   ATP + CoA + Acetate => Acetyl-CoA + PPi + AMP + H+  (cytosol)
   Genes: pdi:BDI_2255 or rch:RUM_09930

2. pyruvate synthase, EC 1.2.7.-, 1.2.7.1
   CoA + Pyruvate + 2 Oxidizedferredoxin <=> CO2 + Acetyl-CoA + H+ + 2 Reducedferredoxin  (cytosol)
   Genes: pro:HMPREF0669_00570 or pdi:BDI_1391 or pdi:BDI_2807 or parc:CI960_05425 or pdi:BDI_2806 or pdi:BDI_1392

3. Acetate--Coa Ligase (Adp-Forming), EC 6.2.1.13
   ATP + CoA + Acetate <=> ADP + Phosphate + Acetyl-CoA  (cytosol)
   Genes: pyc:TQ32_03300

4. 2-Phospho-D-glycerate 2,3-phosphomutase, EC 5.4.2.1, 5.4.2.11, 5.4.2.12
   3-Phosphoglycerate <=> 2-Phospho-D-glycerate  (cytosol)
   Genes: bvu:BVU_1375 or parc:CI960_04715 or noz:DMB37_07705 or pdi:BDI_0596 or nod:FOH10_21780 or buy:D8S85_10815

5. 14-3-2-protein, EC 4.2.1.11
   2-Phospho-D-glycerate <=> H2O + Phosphoenolpyruvate  (cytosol)
   Genes: pdi:BDI_2351

6. ATP:pyruvate 2-O-phosphotransferase, EC 2.7.1.40
   ADP + Phosphoenolpyruvate + H+ <=> ATP + Pyruvate  (cytosol)
   Genes: pdi:BDI_3302

7. pyruvate dehydrogenase E1 component alpha subunit, EC 1.2.4.1, 2.2.1.6, 4.1.1.1
   Pyruvate + TPP + H+ => CO2 + 2-Hydroxyethyl-ThPP  (cytosol)
   Genes: pdi:BDI_2072 or pdi:BDI_2071

8. ATP:oxaloacetate carboxy-lyase (transphosphorylating), EC 4.1.1.49
   ATP + Oxaloacetate <=> ADP + CO2 + Phosphoenolpyruvate  (cytosol)
   Genes: bfr:BF4446

9. Aldose 1-epimerase, EC 5.1.3.3
   D-Glucose <=> beta-D-Glucose  (cytosol)
   Genes: pdi:BDI_1664 or poc:NCTC13071_00871 or parc:CI960_01890 or pdn:HMPREF9137_1999

10. Glucokinase, EC 2.7.1.1, 2.7.1.2
   ATP + beta-D-Glucose <=> ADP + H+ + beta-D-Glucose 6-phosphate  (cytosol)
   Genes: pdi:BDI_3589 or bmet:BMMGA3_11670 or myl:C3E77_01360

11. Glucose-6-Phosphate Isomerase, EC 5.1.3.15, 5.3.1.9
   D-glucose-6-phosphate <=> beta-D-Glucose 6-phosphate  (cytosol)
   Genes: pdi:BDI_0148

12. Glucose-6-Phosphate Isomerase, EC 5.3.1.9
   beta-D-Glucose 6-phosphate <=> D-fructose-6-phosphate  (cytosol)
   Genes: pdi:BDI_0148

13. Enzyme N6-(Dihydrolipoyl)Lysine:Nad+ Oxidoreductase; Dihydrolipoyl Dehydrogenase, EC 1.8.1.4
   Dihydrolipoamide-E + NAD <=> Enzyme N6-(lipoyl)lysine + NADH + H+  (cytosol)
   Genes: parc:CI960_07400 or pdi:BDI_3052 or mgry:MSR1_27340

14. 3-PGK, EC 2.7.2.3
   ATP + 3-Phosphoglycerate <=> 1,3-Bisphospho-D-glycerate + ADP  (cytosol)
   Genes: pdi:BDI_0672

15. 3-phosphoglyceraldehyde dehydrogenase, EC 1.2.1.12, 1.2.1.59
   NAD + Phosphate + Glyceraldehyde3-phosphate <=> NADH + H+ + 1,3-Bisphospho-D-glycerate  (cytosol)
   Genes: bvu:BVU_3585

16. Phosphoglucomutase, EC 5.4.2.2, 5.4.2.5
   Glucose-1-phosphate <=> D-glucose-6-phosphate  (cytosol)
   Genes: parc:CI960_16915 or salx:SALLE_v1c03860

17. Alpha-D-Glucose-1-Phosphate Phosphohydrolase, EC 3.1.3.10
   H2O + Glucose-1-phosphate => Phosphate + ALPHA-D-GLUCOSE  (cytosol)
   Genes: pdi:BDI_1644

18. ATP:alpha-D-glucose 6-phosphotransferase, EC 2.7.1.1, 2.7.1.2
   ATP + ALPHA-D-GLUCOSE <=> ADP + H+ + 6-O-phosphonato-alpha-D-glucopyranose  (cytosol)
   Genes: pdi:BDI_3589 or bmet:BMMGA3_11670 or myl:C3E77_01360

19. RXN-6182, EC 5.3.1.9
   6-O-phosphonato-alpha-D-glucopyranose <=> 6-O-phosphonato-beta-D-fructofuranose  (cytosol)
   Genes: pdi:BDI_0148

20. 6-phosphofructokinase, EC 2.7.1.11
   ATP + 6-O-phosphonato-beta-D-fructofuranose <=> ADP + H+ + 1,6-di-O-phosphonato-beta-D-fructofuranose  (cytosol)
   Genes: parc:CI960_20400 or pdi:BDI_3741

21. 1,6-Diphosphofructose aldolase, EC 4.1.2.13
   1,6-di-O-phosphonato-beta-D-fructofuranose <=> Glycerone-phosphate + Glyceraldehyde3-phosphate  (cytosol)
   Genes: parc:CI960_11645 or boa:Bovatus_01772 or dov:DSCO28_33870

22. Triosephosphate Isomerase, EC 5.3.1.1
   Glyceraldehyde3-phosphate <=> Glycerone-phosphate  (cytosol)
   Genes: pdi:BDI_2695 or peo:AS203_08950

23. D-fructose 1,6-diphosphatase, EC 3.1.3.11
   H2O + 1,6-di-O-phosphonato-beta-D-fructofuranose <=> Phosphate + 6-O-phosphonato-beta-D-fructofuranose  (cytosol)
   Genes: pdi:BDI_3671

24. ALCOHOL-DEHYDROG-RXN, EC 1.1.1.1, 1.1.1.71
   Ethanol + NAD <=> NADH + H+ + Acetaldehyde  (cytosol)
   Genes: bfr:BF1290

Genes: pdi:BDI_2255, rch:RUM_09930, bvu:BVU_1375, parc:CI960_04715, noz:DMB37_07705, pdi:BDI_0596, nod:FOH10_21780, buy:D8S85_10815, pdi:BDI_1664, poc:NCTC13071_00871, parc:CI960_01890, pdn:HMPREF9137_1999, parc:CI960_20400, pdi:BDI_3741, pdi:BDI_2072, pdi:BDI_2071, parc:CI960_07400, pdi:BDI_3052, mgry:MSR1_27340, pdi:BDI_2351, pdi:BDI_0672, pro:HMPREF0669_00570, pdi:BDI_1391, pdi:BDI_2807, parc:CI960_05425, pdi:BDI_2806, pdi:BDI_1392, pdi:BDI_0148, pyc:TQ32_03300, parc:CI960_11645, boa:Bovatus_01772, dov:DSCO28_33870, parc:CI960_16915, salx:SALLE_v1c03860, pdi:BDI_3302, pdi:BDI_3589, bmet:BMMGA3_11670, myl:C3E77_01360, pdi:BDI_1644, bfr:BF1290, pdi:BDI_3671, bfr:BF4446, pdi:BDI_2695, peo:AS203_08950, bvu:BVU_3585